One subsystem of ModelinRefCondition_thf_c (bgoli/cbmpy-dev), a genome-scale metabolic model of an organism or community that the file does not name: 22 reactions.
The model file names no subsystems; reactions are grouped by the subsystem or pathway that their identifiers have in BiGG, VMH, KEGG or MetaCyc, so a group may be only a fragment of its pathway.

1. Glucokinase
   ATP + D-Glucose => ADP + H+ + D-Glucose 6-phosphate  (cytosol)

2. enolase, EC 4.2.1.11
   D-Glycerate 2-phosphate <=> H2O + Phosphoenolpyruvate  (cytosol)

3. pyruvate kinase, EC 2.7.1.40
   ADP + H+ + Phosphoenolpyruvate => ATP + Pyruvate  (cytosol)

4. pyruvate dehydrogenase, EC 1.2.1, 1.2.1.51, 1.2.4.1
   NAD+ + CoA + Pyruvate => NADH + CO2 + Acetyl-CoA  (cytosol)

5. phosphoenolpyruvate synthase, EC 2.7.9.2
   ATP + H2O + Pyruvate => 2 H+ + Phosphate + AMP + Phosphoenolpyruvate  (cytosol)

6. Pyruvate-ferredoxin oxidoreductase, EC 1.2.7.1, 1.2.7.11
   CoA + Pyruvate + 2 Oxidized ferredoxin => H+ + CO2 + Acetyl-CoA + 2 Reduced ferredoxin  (cytosol)

7. phosphoglycerate mutase, EC 5.4.2.1, 5.4.2.11, 5.4.2.12
   D-Glycerate 2-phosphate <=> 3-Phospho-D-glycerate  (cytosol)

8. phosphoglycerate kinase, EC 2.7.2.3
   ATP + 3-Phospho-D-glycerate <=> ADP + 3-Phospho-D-glyceroyl phosphate  (cytosol)

9. glyceraldehyde-3-phosphate dehydrogenase (NAD(P)+) (phosphorylating), EC 1.2.1.13, 1.2.1.59
   H+ + NADPH + 3-Phospho-D-glyceroyl phosphate => NADP+ + Phosphate + Glyceraldehyde 3-phosphate  (cytosol)

10. triose-phosphate isomerase, EC 5.3.1.1
   Dihydroxyacetone phosphate <=> Glyceraldehyde 3-phosphate  (cytosol)

11. fructose-bisphosphate aldolase, EC 4.1.2.13
   D-Fructose 1,6-bisphosphate <=> Glyceraldehyde 3-phosphate + Dihydroxyacetone phosphate  (cytosol)

12. Diphosphoglyceromutase, EC 5.4.2.4
   3-Phospho-D-glyceroyl phosphate <=> H+ + 2,3-Disphospho-D-glycerate  (cytosol)

13. hexokinase (D-glucose_ATP), EC 2.7.1.1, 2.7.1.2
   ATP + D-Glucose => ADP + D-Glucose 6-phosphate + H+  (cytosol)

14. Glucose-6-phosphate isomerase, EC 5.3.1.9
   D-Glucose 6-phosphate <=> D-Fructose 6-phosphate  (cytosol)

15. Phosphofructokinase, EC 2.7.1.11
   ATP + D-Fructose 6-phosphate => ADP + H+ + D-Fructose 1,6-bisphosphate  (cytosol)

16. fructose-bisphosphatase, EC 3.1.3.11
   H2O + D-Fructose 1,6-bisphosphate => Phosphate + D-Fructose 6-phosphate  (cytosol)

17. alcohol dehydrogenase (ethanol, NADP), EC 1.1.1.1, 1.1.1.184, 1.1.1.2
   NADP+ + Ethanol <=> H+ + NADPH + Acetaldehyde  (cytosol)

18. glycogen phosphorylase
   Phosphate + Glycogen => D-Glucose 1-phosphate  (cytosol)

19. glucose-1-phosphate adenylyltransferase, EC 2.7.7.27
   ATP + H+ + D-Glucose 1-phosphate => Diphosphate + ADPglucose  (cytosol)

20. glycogen synthase (ADPGlc), EC 2.4.1.21
   ADPglucose => ADP + H+ + Glycogen  (cytosol)

21. 1,4-alpha-glucan branching enzyme (glycogen -> bglycogen), EC 2.4.1.18
   Glycogen => branching glycogen  (cytosol)

22. glycogen phosphorylase, EC 2.4.1.1
   Phosphate + branching glycogen => D-Glucose 1-phosphate  (cytosol)

Subsystem: Glycolysis / Gluconeogenesis